De Novo Triacylglycerol Biosynthesis TG(14:0/18:0/22:0) (SMP0072802, PW073818)

Organism: Bos taurus
Category: Metabolic

Description
A triglyceride (TG, triacylglycerol, TAG, or triacylglyceride) is an ester derived from glycerol and three fatty acids. Triglycerides are the main constituents of body fat in humans and other animals, as well as vegetable fat. They are also present in the blood to enable the bidirectional transference of adipose fat and blood glucose from the liver, and are a major component of human skin oils (Wikipedia). De novo biosynthesis of triglycerides is also known as the phosphatidic acid pathway, and it is mainly associated with the liver and adipose tissue. All membrane-localized enzymes are coloured dark green in the image. First, dihydroxyacetone phosphate (or glycerone phosphate) from glycolysis is used by the cytosolic enzyme glycerol-3-phosphate dehydrogenase [NAD(+)] to synthesize sn-glycerol 3-phosphate. Second, the mitochondrial outer membrane enzyme glycerol-3-phosphate acyltransferase esterifies an acyl-group to the sn-1 position of sn-glycerol 3-phosphate to form 1-acyl-sn-glycerol 3-phosphate (lysophosphatidic acid or LPA). The next three steps are localized to the endoplasmic reticulum membrane. The enzyme 1-acyl-sn-glycerol-3-phosphate acyltransferase converts LPA into phosphatidic acid (1,2-diacyl-sn-glycerol 3-phosphate) by esterifying an acyl-group to the sn-2 position of the glycerol backbone. Next, magnesium-dependent phosphatidate phosphatase catalyzes the conversion of phosphatidic acid into diacylglycerol. Last, the enzyme diacylglycerol O-acyltransferase synthesizes triacylglycerol from diacylglycerol and a fatty acyl-CoA.

Reactions
1. NADH + Dihydroxyacetone phosphate + Hydrogen Ion => NAD + Glycerol 3-phosphate; catalysed by Glycerol-3-phosphate dehydrogenase [NAD(+)], cytoplasmic (GPD1)
2. Tetradecanoyl-CoA + Glycerol 3-phosphate => Coenzyme A + LPA(14:0/0:0); catalysed by Dihydroxyacetone phosphate acyltransferase (GNPAT)
3. Transport: LPA(14:0/0:0) [Mitochondrial Outer Membrane] => LPA(14:0/0:0) [Endoplasmic Reticulum Membrane]
4. Stearoyl-CoA + LPA(14:0/0:0) => Coenzyme A + PA(14:0/18:0); catalysed by 1-acyl-sn-glycerol-3-phosphate acyltransferase alpha (AGPAT1)
5. Water + PA(14:0/18:0) => DG(14:0/18:0/0:0) + Phosphate; catalysed by Lipin 1 (LPIN1)
6. DG(14:0/18:0/0:0) + Docosanoyl-CoA => Coenzyme A + TG(14:0/18:0/22:0); catalysed by Diacylglycerol O-acyltransferase 1 (DGAT1)

Linked pathways
Glycolysis via Dihydroxyacetone phosphate

Proteins
Glycerol-3-phosphate dehydrogenase [NAD(+)], cytoplasmic (GPD1, Q5EA88); Dihydroxyacetone phosphate acyltransferase (GNPAT, A4IF87); Lipin 1 (LPIN1, E1BPE8); Diacylglycerol O-acyltransferase 1 (DGAT1, Q8MK44); 1-acyl-sn-glycerol-3-phosphate acyltransferase alpha (AGPAT1, Q95JH2)

Metabolites
Coenzyme A; DG(14:0/18:0/0:0); Dihydroxyacetone phosphate; Docosanoyl-CoA; Glycerol 3-phosphate; Hydrogen Ion; LPA(14:0/0:0); NAD; NADH; PA(14:0/18:0); Phosphate; Stearoyl-CoA; TG(14:0/18:0/22:0); Tetradecanoyl-CoA; Water